A KEGG organism pathway
Organism: Shigella flexneri 2457T (serotype 2a) (Prokaryotes > Bacteria > Enterobacteria > Shigella)
Projected from a reference pathway through KEGG orthologs, so not all of it need apply to this organism.

## Reactions
  5-Fluoromuconolactone => 2-Maleylacetate. 5-Fluoromuconolactone + H2O <=> 2-Maleylacetate + Hydrofluoric acid (R08120, EC 3.1.1.45). Catalysed by carboxymethylenebutenolidase: S3247.
  4-Fluoromuconolactone => 2-Maleylacetate. 4-Fluoromuconolactone + H2O <=> 2-Maleylacetate + Hydrofluoric acid (R08121, EC 3.1.1.45). Catalysed by carboxymethylenebutenolidase: S3247.

The pathway described above: Fluorobenzoate degradation - Shigella flexneri 2457T (serotype 2a)
KEGG pathway sfx00364
Class: Metabolism > Xenobiotics biodegradation and metabolism
